# Cardiolipin Biosynthesis CL(20:5(5Z,8Z,11Z,14Z,17Z)/18:1(9Z)/16:1(9Z)/18:2(9Z,12Z)) (SMP0321430)

Organism: Mus musculus
Category: Metabolite Pathway / Metabolic

## Summary
Cardiolipin (CL) is an important component of the inner mitochondrial membrane where it constitutes about 20% of the total lipid composition. It is essential for the optimal function of numerous enzymes that are involved in mitochondrial energy metabolism (Wikipedia). Cardiolipin biosynthesis occurs mainly in the mitochondria, but there also exists an alternative synthesis route for CDP-diacylglycerol that takes place in the endoplasmic reticulum. This second route may supplement this pathway. All membrane-localized enzymes are coloured dark green in the image. First, dihydroxyacetone phosphate (or glycerone phosphate) from glycolysis is used by the cytosolic enzyme glycerol-3-phosphate dehydrogenase [NAD(+)] to synthesize sn-glycerol 3-phosphate. Second, the mitochondrial outer membrane enzyme glycerol-3-phosphate acyltransferase esterifies an acyl-group to the sn-1 position of sn-glycerol 3-phosphate to form 1-acyl-sn-glycerol 3-phosphate (lysophosphatidic acid or LPA). Third, the enzyme 1-acyl-sn-glycerol-3-phosphate acyltransferase converts LPA into phosphatidic acid (PA or 1,2-diacyl-sn-glycerol 3-phosphate) by esterifying an acyl-group to the sn-2 position of the glycerol backbone. PA is then transferred to the inner mitochondrial membrane to continue cardiolipin synthesis. Fourth, magnesium-dependent phosphatidate cytidylyltransferase catalyzes the conversion of PA into CDP-diacylglycerol. Fifth, CDP-diacylglycerol--glycerol-3-phosphate 3-phosphatidyltransferase synthesizes phosphatidylglycerophosphate (PGP). Sixth, phosphatidylglycerophosphatase and protein-tyrosine phosphatase dephosphorylates PGP to form phosphatidylglycerol (PG). Last, cardiolipin synthase catalyzes the synthesis of cardiolipin by transferring a phosphatidyl group from a second CDP-diacylglycerol to PG. It requires a divalent metal cation cofactor.

## References
PMID 3027100, PMID 3755721, PMID 3015943, PMID 1721057, PMID 16682971, PMID 16141072